Reactions with no subsystem in an organism or community that the file does not name (part 473 of 494)
Subsystem of ME_matrix_GlcAer_WT (opencobra/cobratoolbox), a genome-scale metabolic model of an organism or community that the file does not name. It holds 61636 reactions.

- 4 GTP C10H12N5O14P3 + 8 H2O + tl_term_b3640_4_rib_cplx -> 4 EF-G.GDP + 4 EF-Tu.GDP + 4 RF1_mono_inact + 4 RF3_mono.GDP_inact + 4 Rrf_mono_inact + 4 b3640 [aa] + b3640_mRNA_2 + 4 GDP C10H12N5O11P2 + 4 gln1_tRNA + 12 H+ + 12 Phosphate + 4 rib_70. tl_term_b3640_4_rib2, no gene assigned.
- 4 RF2_mono + 4 RF3_mono.GDP + 4 Rrf_mono + rib_70_elo2_b3640_4_cplx <-> tl_term_b3640_4_rib_cplx2. tl_term_b3640_4_rib_RF2_1, no gene assigned.
- 4 GTP C10H12N5O14P3 + 8 H2O + tl_term_b3640_4_rib_cplx2 -> 4 EF-G.GDP + 4 EF-Tu.GDP + 4 RF2_mono_inact + 4 RF3_mono.GDP_inact + 4 Rrf_mono_inact + 4 b3640 [aa] + b3640_mRNA_2 + 4 GDP C10H12N5O11P2 + 4 gln1_tRNA + 12 H+ + 12 Phosphate + 4 rib_70. tl_term_b3640_4_rib_RF2_2, no gene assigned.
- 8 RF1_mono + 8 RF3_mono.GDP + 8 Rrf_mono + rib_70_elo2_b3640_8_cplx <-> tl_term_b3640_8_rib_cplx. tl_term_b3640_8_rib1, no gene assigned.
- 8 GTP C10H12N5O14P3 + 16 H2O + tl_term_b3640_8_rib_cplx -> 8 EF-G.GDP + 8 EF-Tu.GDP + 8 RF1_mono_inact + 8 RF3_mono.GDP_inact + 8 Rrf_mono_inact + 8 b3640 [aa] + b3640_mRNA_2 + 8 GDP C10H12N5O11P2 + 8 gln1_tRNA + 24 H+ + 24 Phosphate + 8 rib_70. tl_term_b3640_8_rib2, no gene assigned.
- 8 RF2_mono + 8 RF3_mono.GDP + 8 Rrf_mono + rib_70_elo2_b3640_8_cplx <-> tl_term_b3640_8_rib_cplx2. tl_term_b3640_8_rib_RF2_1, no gene assigned.
- 8 GTP C10H12N5O14P3 + 16 H2O + tl_term_b3640_8_rib_cplx2 -> 8 EF-G.GDP + 8 EF-Tu.GDP + 8 RF2_mono_inact + 8 RF3_mono.GDP_inact + 8 Rrf_mono_inact + 8 b3640 [aa] + b3640_mRNA_2 + 8 GDP C10H12N5O11P2 + 8 gln1_tRNA + 24 H+ + 24 Phosphate + 8 rib_70. tl_term_b3640_8_rib_RF2_2, no gene assigned.
- 11 RF1_mono + 11 RF3_mono.GDP + 11 Rrf_mono + rib_70_elo2_b3641_11_cplx <-> tl_term_b3641_11_rib_cplx. tl_term_b3641_11_rib1, no gene assigned.
- 11 GTP C10H12N5O14P3 + 22 H2O + tl_term_b3641_11_rib_cplx -> 11 EF-G.GDP + 11 EF-Tu.GDP + 11 RF1_mono_inact + 11 RF3_mono.GDP_inact + 11 Rrf_mono_inact + 11 b3641 [aa] + b3641_mRNA_2 + 11 GDP C10H12N5O11P2 + 11 gln1_tRNA + 33 H+ + 33 Phosphate + 11 rib_70. tl_term_b3641_11_rib2, no gene assigned.
- b3641_mRNA_2 -> b3641_mRNA_1 + b3641_min_slack + b3641_max_slack. b3641_CONV2, no gene assigned.
- 11 RF2_mono + 11 RF3_mono.GDP + 11 Rrf_mono + rib_70_elo2_b3641_11_cplx <-> tl_term_b3641_11_rib_cplx2. tl_term_b3641_11_rib_RF2_1, no gene assigned.
- 11 GTP C10H12N5O14P3 + 22 H2O + tl_term_b3641_11_rib_cplx2 -> 11 EF-G.GDP + 11 EF-Tu.GDP + 11 RF2_mono_inact + 11 RF3_mono.GDP_inact + 11 Rrf_mono_inact + 11 b3641 [aa] + b3641_mRNA_2 + 11 GDP C10H12N5O11P2 + 11 gln1_tRNA + 33 H+ + 33 Phosphate + 11 rib_70. tl_term_b3641_11_rib_RF2_2, no gene assigned.
- RF1_mono + RF3_mono.GDP + Rrf_mono + rib_70_elo2_b3641_1_cplx <-> tl_term_b3641_1_rib_cplx. tl_term_b3641_1_rib1, no gene assigned.
- GTP C10H12N5O14P3 + 2 H2O + tl_term_b3641_1_rib_cplx -> EF-G.GDP + EF-Tu.GDP + RF1_mono_inact + RF3_mono.GDP_inact + Rrf_mono_inact + b3641 [aa] + b3641_mRNA_2 + GDP C10H12N5O11P2 + gln1_tRNA + 3 H+ + 3 Phosphate + rib_70. tl_term_b3641_1_rib2, no gene assigned.
- RF2_mono + RF3_mono.GDP + Rrf_mono + rib_70_elo2_b3641_1_cplx <-> tl_term_b3641_1_rib_cplx2. tl_term_b3641_1_rib_RF2_1, no gene assigned.
- GTP C10H12N5O14P3 + 2 H2O + tl_term_b3641_1_rib_cplx2 -> EF-G.GDP + EF-Tu.GDP + RF2_mono_inact + RF3_mono.GDP_inact + Rrf_mono_inact + b3641 [aa] + b3641_mRNA_2 + GDP C10H12N5O11P2 + gln1_tRNA + 3 H+ + 3 Phosphate + rib_70. tl_term_b3641_1_rib_RF2_2, no gene assigned.
- 5 RF1_mono + 5 RF3_mono.GDP + 5 Rrf_mono + rib_70_elo2_b3641_5_cplx <-> tl_term_b3641_5_rib_cplx. tl_term_b3641_5_rib1, no gene assigned.
- 5 GTP C10H12N5O14P3 + 10 H2O + tl_term_b3641_5_rib_cplx -> 5 EF-G.GDP + 5 EF-Tu.GDP + 5 RF1_mono_inact + 5 RF3_mono.GDP_inact + 5 Rrf_mono_inact + 5 b3641 [aa] + b3641_mRNA_2 + 5 GDP C10H12N5O11P2 + 5 gln1_tRNA + 15 H+ + 15 Phosphate + 5 rib_70. tl_term_b3641_5_rib2, no gene assigned.
- 5 RF2_mono + 5 RF3_mono.GDP + 5 Rrf_mono + rib_70_elo2_b3641_5_cplx <-> tl_term_b3641_5_rib_cplx2. tl_term_b3641_5_rib_RF2_1, no gene assigned.
- 5 GTP C10H12N5O14P3 + 10 H2O + tl_term_b3641_5_rib_cplx2 -> 5 EF-G.GDP + 5 EF-Tu.GDP + 5 RF2_mono_inact + 5 RF3_mono.GDP_inact + 5 Rrf_mono_inact + 5 b3641 [aa] + b3641_mRNA_2 + 5 GDP C10H12N5O11P2 + 5 gln1_tRNA + 15 H+ + 15 Phosphate + 5 rib_70. tl_term_b3641_5_rib_RF2_2, no gene assigned.
- 12 RF1_mono + 12 RF3_mono.GDP + 12 Rrf_mono + rib_70_elo2_b3642_12_cplx <-> tl_term_b3642_12_rib_cplx. tl_term_b3642_12_rib1, no gene assigned.
- 12 GTP C10H12N5O14P3 + 24 H2O + tl_term_b3642_12_rib_cplx -> 12 EF-G.GDP + 12 EF-Tu.GDP + 12 RF1_mono_inact + 12 RF3_mono.GDP_inact + 12 Rrf_mono_inact + 12 b3642 [aa] + b3642_mRNA_2 + 12 GDP C10H12N5O11P2 + 36 H+ + 36 Phosphate + 12 rib_70 + 12 val3_tRNA. tl_term_b3642_12_rib2, no gene assigned.
- b3642_mRNA_2 -> b3642_mRNA_1 + b3642_min_slack + b3642_max_slack. b3642_CONV2, no gene assigned.
- 12 RF2_mono + 12 RF3_mono.GDP + 12 Rrf_mono + rib_70_elo2_b3642_12_cplx <-> tl_term_b3642_12_rib_cplx2. tl_term_b3642_12_rib_RF2_1, no gene assigned.
- 12 GTP C10H12N5O14P3 + 24 H2O + tl_term_b3642_12_rib_cplx2 -> 12 EF-G.GDP + 12 EF-Tu.GDP + 12 RF2_mono_inact + 12 RF3_mono.GDP_inact + 12 Rrf_mono_inact + 12 b3642 [aa] + b3642_mRNA_2 + 12 GDP C10H12N5O11P2 + 36 H+ + 36 Phosphate + 12 rib_70 + 12 val3_tRNA. tl_term_b3642_12_rib_RF2_2, no gene assigned.
- RF1_mono + RF3_mono.GDP + Rrf_mono + rib_70_elo2_b3642_1_cplx <-> tl_term_b3642_1_rib_cplx. tl_term_b3642_1_rib1, no gene assigned.
- GTP C10H12N5O14P3 + 2 H2O + tl_term_b3642_1_rib_cplx -> EF-G.GDP + EF-Tu.GDP + RF1_mono_inact + RF3_mono.GDP_inact + Rrf_mono_inact + b3642 [aa] + b3642_mRNA_2 + GDP C10H12N5O11P2 + 3 H+ + 3 Phosphate + rib_70 + val3_tRNA. tl_term_b3642_1_rib2, no gene assigned.
- RF2_mono + RF3_mono.GDP + Rrf_mono + rib_70_elo2_b3642_1_cplx <-> tl_term_b3642_1_rib_cplx2. tl_term_b3642_1_rib_RF2_1, no gene assigned.
- GTP C10H12N5O14P3 + 2 H2O + tl_term_b3642_1_rib_cplx2 -> EF-G.GDP + EF-Tu.GDP + RF2_mono_inact + RF3_mono.GDP_inact + Rrf_mono_inact + b3642 [aa] + b3642_mRNA_2 + GDP C10H12N5O11P2 + 3 H+ + 3 Phosphate + rib_70 + val3_tRNA. tl_term_b3642_1_rib_RF2_2, no gene assigned.
- 6 RF1_mono + 6 RF3_mono.GDP + 6 Rrf_mono + rib_70_elo2_b3642_6_cplx <-> tl_term_b3642_6_rib_cplx. tl_term_b3642_6_rib1, no gene assigned.
- 6 GTP C10H12N5O14P3 + 12 H2O + tl_term_b3642_6_rib_cplx -> 6 EF-G.GDP + 6 EF-Tu.GDP + 6 RF1_mono_inact + 6 RF3_mono.GDP_inact + 6 Rrf_mono_inact + 6 b3642 [aa] + b3642_mRNA_2 + 6 GDP C10H12N5O11P2 + 18 H+ + 18 Phosphate + 6 rib_70 + 6 val3_tRNA. tl_term_b3642_6_rib2, no gene assigned.
- 6 RF2_mono + 6 RF3_mono.GDP + 6 Rrf_mono + rib_70_elo2_b3642_6_cplx <-> tl_term_b3642_6_rib_cplx2. tl_term_b3642_6_rib_RF2_1, no gene assigned.
- 6 GTP C10H12N5O14P3 + 12 H2O + tl_term_b3642_6_rib_cplx2 -> 6 EF-G.GDP + 6 EF-Tu.GDP + 6 RF2_mono_inact + 6 RF3_mono.GDP_inact + 6 Rrf_mono_inact + 6 b3642 [aa] + b3642_mRNA_2 + 6 GDP C10H12N5O11P2 + 18 H+ + 18 Phosphate + 6 rib_70 + 6 val3_tRNA. tl_term_b3642_6_rib_RF2_2, no gene assigned.
- 12 RF1_mono + 12 RF3_mono.GDP + 12 Rrf_mono + rib_70_elo2_b3648_12_cplx <-> tl_term_b3648_12_rib_cplx. tl_term_b3648_12_rib1, no gene assigned.
- 12 GTP C10H12N5O14P3 + 24 H2O + tl_term_b3648_12_rib_cplx -> 12 EF-G.GDP + 12 EF-Tu.GDP + 12 RF1_mono_inact + 12 RF3_mono.GDP_inact + 12 Rrf_mono_inact + 12 asp1_tRNA + 12 b3648 [aa] + b3648_mRNA_2 + 12 GDP C10H12N5O11P2 + 36 H+ + 36 Phosphate + 12 rib_70. tl_term_b3648_12_rib2, no gene assigned.
- b3648_mRNA_2 -> b3648_mRNA_1 + b3648_min_slack + b3648_max_slack. b3648_CONV2, no gene assigned.
- RF1_mono + RF3_mono.GDP + Rrf_mono + rib_70_elo2_b3648_1_cplx <-> tl_term_b3648_1_rib_cplx. tl_term_b3648_1_rib1, no gene assigned.
- GTP C10H12N5O14P3 + 2 H2O + tl_term_b3648_1_rib_cplx -> EF-G.GDP + EF-Tu.GDP + RF1_mono_inact + RF3_mono.GDP_inact + Rrf_mono_inact + asp1_tRNA + b3648 [aa] + b3648_mRNA_2 + GDP C10H12N5O11P2 + 3 H+ + 3 Phosphate + rib_70. tl_term_b3648_1_rib2, no gene assigned.
- 6 RF1_mono + 6 RF3_mono.GDP + 6 Rrf_mono + rib_70_elo2_b3648_6_cplx <-> tl_term_b3648_6_rib_cplx. tl_term_b3648_6_rib1, no gene assigned.
- 6 GTP C10H12N5O14P3 + 12 H2O + tl_term_b3648_6_rib_cplx -> 6 EF-G.GDP + 6 EF-Tu.GDP + 6 RF1_mono_inact + 6 RF3_mono.GDP_inact + 6 Rrf_mono_inact + 6 asp1_tRNA + 6 b3648 [aa] + b3648_mRNA_2 + 6 GDP C10H12N5O11P2 + 18 H+ + 18 Phosphate + 6 rib_70. tl_term_b3648_6_rib2, no gene assigned.
- RF1_mono + RF3_mono.GDP + Rrf_mono + rib_70_elo2_b3649_1_cplx <-> tl_term_b3649_1_rib_cplx. tl_term_b3649_1_rib1, no gene assigned.
- GTP C10H12N5O14P3 + 2 H2O + tl_term_b3649_1_rib_cplx -> EF-G.GDP + EF-Tu.GDP + RF1_mono_inact + RF3_mono.GDP_inact + Rrf_mono_inact + arg1_tRNA + b3649 [aa] + b3649_mRNA_2 + GDP C10H12N5O11P2 + 3 H+ + 3 Phosphate + rib_70. tl_term_b3649_1_rib2, no gene assigned.
- b3649_mRNA_2 -> b3649_mRNA_1 + b3649_min_slack + b3649_max_slack. b3649_CONV2, no gene assigned.
- RF2_mono + RF3_mono.GDP + Rrf_mono + rib_70_elo2_b3649_1_cplx <-> tl_term_b3649_1_rib_cplx2. tl_term_b3649_1_rib_RF2_1, no gene assigned.
- GTP C10H12N5O14P3 + 2 H2O + tl_term_b3649_1_rib_cplx2 -> EF-G.GDP + EF-Tu.GDP + RF2_mono_inact + RF3_mono.GDP_inact + Rrf_mono_inact + arg1_tRNA + b3649 [aa] + b3649_mRNA_2 + GDP C10H12N5O11P2 + 3 H+ + 3 Phosphate + rib_70. tl_term_b3649_1_rib_RF2_2, no gene assigned.
- 2 RF1_mono + 2 RF3_mono.GDP + 2 Rrf_mono + rib_70_elo2_b3649_2_cplx <-> tl_term_b3649_2_rib_cplx. tl_term_b3649_2_rib1, no gene assigned.
- 2 GTP C10H12N5O14P3 + 4 H2O + tl_term_b3649_2_rib_cplx -> 2 EF-G.GDP + 2 EF-Tu.GDP + 2 RF1_mono_inact + 2 RF3_mono.GDP_inact + 2 Rrf_mono_inact + 2 arg1_tRNA + 2 b3649 [aa] + b3649_mRNA_2 + 2 GDP C10H12N5O11P2 + 6 H+ + 6 Phosphate + 2 rib_70. tl_term_b3649_2_rib2, no gene assigned.
- 2 RF2_mono + 2 RF3_mono.GDP + 2 Rrf_mono + rib_70_elo2_b3649_2_cplx <-> tl_term_b3649_2_rib_cplx2. tl_term_b3649_2_rib_RF2_1, no gene assigned.
- 2 GTP C10H12N5O14P3 + 4 H2O + tl_term_b3649_2_rib_cplx2 -> 2 EF-G.GDP + 2 EF-Tu.GDP + 2 RF2_mono_inact + 2 RF3_mono.GDP_inact + 2 Rrf_mono_inact + 2 arg1_tRNA + 2 b3649 [aa] + b3649_mRNA_2 + 2 GDP C10H12N5O11P2 + 6 H+ + 6 Phosphate + 2 rib_70. tl_term_b3649_2_rib_RF2_2, no gene assigned.
- 5 RF1_mono + 5 RF3_mono.GDP + 5 Rrf_mono + rib_70_elo2_b3649_5_cplx <-> tl_term_b3649_5_rib_cplx. tl_term_b3649_5_rib1, no gene assigned.
- 5 GTP C10H12N5O14P3 + 10 H2O + tl_term_b3649_5_rib_cplx -> 5 EF-G.GDP + 5 EF-Tu.GDP + 5 RF1_mono_inact + 5 RF3_mono.GDP_inact + 5 Rrf_mono_inact + 5 arg1_tRNA + 5 b3649 [aa] + b3649_mRNA_2 + 5 GDP C10H12N5O11P2 + 15 H+ + 15 Phosphate + 5 rib_70. tl_term_b3649_5_rib2, no gene assigned.
- 5 RF2_mono + 5 RF3_mono.GDP + 5 Rrf_mono + rib_70_elo2_b3649_5_cplx <-> tl_term_b3649_5_rib_cplx2. tl_term_b3649_5_rib_RF2_1, no gene assigned.
- 5 GTP C10H12N5O14P3 + 10 H2O + tl_term_b3649_5_rib_cplx2 -> 5 EF-G.GDP + 5 EF-Tu.GDP + 5 RF2_mono_inact + 5 RF3_mono.GDP_inact + 5 Rrf_mono_inact + 5 arg1_tRNA + 5 b3649 [aa] + b3649_mRNA_2 + 5 GDP C10H12N5O11P2 + 15 H+ + 15 Phosphate + 5 rib_70. tl_term_b3649_5_rib_RF2_2, no gene assigned.
- RF1_mono + RF3_mono.GDP + Rrf_mono + rib_70_elo2_b3650_1_cplx <-> tl_term_b3650_1_rib_cplx. tl_term_b3650_1_rib1, no gene assigned.
- GTP C10H12N5O14P3 + 2 H2O + tl_term_b3650_1_rib_cplx -> EF-G.GDP + EF-Tu.GDP + RF1_mono_inact + RF3_mono.GDP_inact + Rrf_mono_inact + asn1_tRNA + b3650 [aa] + b3650_mRNA_2 + GDP C10H12N5O11P2 + 3 H+ + 3 Phosphate + rib_70. tl_term_b3650_1_rib2, no gene assigned.
- b3650_mRNA_2 -> b3650_mRNA_1 + b3650_min_slack + b3650_max_slack. b3650_CONV2, no gene assigned.
- RF2_mono + RF3_mono.GDP + Rrf_mono + rib_70_elo2_b3650_1_cplx <-> tl_term_b3650_1_rib_cplx2. tl_term_b3650_1_rib_RF2_1, no gene assigned.
- GTP C10H12N5O14P3 + 2 H2O + tl_term_b3650_1_rib_cplx2 -> EF-G.GDP + EF-Tu.GDP + RF2_mono_inact + RF3_mono.GDP_inact + Rrf_mono_inact + asn1_tRNA + b3650 [aa] + b3650_mRNA_2 + GDP C10H12N5O11P2 + 3 H+ + 3 Phosphate + rib_70. tl_term_b3650_1_rib_RF2_2, no gene assigned.
- 20 RF1_mono + 20 RF3_mono.GDP + 20 Rrf_mono + rib_70_elo2_b3650_20_cplx <-> tl_term_b3650_20_rib_cplx. tl_term_b3650_20_rib1, no gene assigned.
- 20 GTP C10H12N5O14P3 + 40 H2O + tl_term_b3650_20_rib_cplx -> 20 EF-G.GDP + 20 EF-Tu.GDP + 20 RF1_mono_inact + 20 RF3_mono.GDP_inact + 20 Rrf_mono_inact + 20 asn1_tRNA + 20 b3650 [aa] + b3650_mRNA_2 + 20 GDP C10H12N5O11P2 + 60 H+ + 60 Phosphate + 20 rib_70. tl_term_b3650_20_rib2, no gene assigned.
- 20 RF2_mono + 20 RF3_mono.GDP + 20 Rrf_mono + rib_70_elo2_b3650_20_cplx <-> tl_term_b3650_20_rib_cplx2. tl_term_b3650_20_rib_RF2_1, no gene assigned.
- 20 GTP C10H12N5O14P3 + 40 H2O + tl_term_b3650_20_rib_cplx2 -> 20 EF-G.GDP + 20 EF-Tu.GDP + 20 RF2_mono_inact + 20 RF3_mono.GDP_inact + 20 Rrf_mono_inact + 20 asn1_tRNA + 20 b3650 [aa] + b3650_mRNA_2 + 20 GDP C10H12N5O11P2 + 60 H+ + 60 Phosphate + 20 rib_70. tl_term_b3650_20_rib_RF2_2, no gene assigned.
- 41 RF1_mono + 41 RF3_mono.GDP + 41 Rrf_mono + rib_70_elo2_b3650_41_cplx <-> tl_term_b3650_41_rib_cplx. tl_term_b3650_41_rib1, no gene assigned.
- 41 GTP C10H12N5O14P3 + 82 H2O + tl_term_b3650_41_rib_cplx -> 41 EF-G.GDP + 41 EF-Tu.GDP + 41 RF1_mono_inact + 41 RF3_mono.GDP_inact + 41 Rrf_mono_inact + 41 asn1_tRNA + 41 b3650 [aa] + b3650_mRNA_2 + 41 GDP C10H12N5O11P2 + 123 H+ + 123 Phosphate + 41 rib_70. tl_term_b3650_41_rib2, no gene assigned.
- 41 RF2_mono + 41 RF3_mono.GDP + 41 Rrf_mono + rib_70_elo2_b3650_41_cplx <-> tl_term_b3650_41_rib_cplx2. tl_term_b3650_41_rib_RF2_1, no gene assigned.
- 41 GTP C10H12N5O14P3 + 82 H2O + tl_term_b3650_41_rib_cplx2 -> 41 EF-G.GDP + 41 EF-Tu.GDP + 41 RF2_mono_inact + 41 RF3_mono.GDP_inact + 41 Rrf_mono_inact + 41 asn1_tRNA + 41 b3650 [aa] + b3650_mRNA_2 + 41 GDP C10H12N5O11P2 + 123 H+ + 123 Phosphate + 41 rib_70. tl_term_b3650_41_rib_RF2_2, no gene assigned.
- 13 RF1_mono + 13 RF3_mono.GDP + 13 Rrf_mono + rib_70_elo2_b3651_13_cplx <-> tl_term_b3651_13_rib_cplx. tl_term_b3651_13_rib1, no gene assigned.
- 13 GTP C10H12N5O14P3 + 26 H2O + tl_term_b3651_13_rib_cplx -> 13 EF-G.GDP + 13 EF-Tu.GDP + 13 RF1_mono_inact + 13 RF3_mono.GDP_inact + 13 Rrf_mono_inact + 13 b3651 [aa] + b3651_mRNA_2 + 13 GDP C10H12N5O11P2 + 13 glyU_tRNA + 39 H+ + 39 Phosphate + 13 rib_70. tl_term_b3651_13_rib2, no gene assigned.
- b3651_mRNA_2 -> b3651_mRNA_1 + b3651_min_slack + b3651_max_slack. b3651_CONV2, no gene assigned.
- 13 RF2_mono + 13 RF3_mono.GDP + 13 Rrf_mono + rib_70_elo2_b3651_13_cplx <-> tl_term_b3651_13_rib_cplx2. tl_term_b3651_13_rib_RF2_1, no gene assigned.
- 13 GTP C10H12N5O14P3 + 26 H2O + tl_term_b3651_13_rib_cplx2 -> 13 EF-G.GDP + 13 EF-Tu.GDP + 13 RF2_mono_inact + 13 RF3_mono.GDP_inact + 13 Rrf_mono_inact + 13 b3651 [aa] + b3651_mRNA_2 + 13 GDP C10H12N5O11P2 + 13 glyU_tRNA + 39 H+ + 39 Phosphate + 13 rib_70. tl_term_b3651_13_rib_RF2_2, no gene assigned.
- RF1_mono + RF3_mono.GDP + Rrf_mono + rib_70_elo2_b3651_1_cplx <-> tl_term_b3651_1_rib_cplx. tl_term_b3651_1_rib1, no gene assigned.
- GTP C10H12N5O14P3 + 2 H2O + tl_term_b3651_1_rib_cplx -> EF-G.GDP + EF-Tu.GDP + RF1_mono_inact + RF3_mono.GDP_inact + Rrf_mono_inact + b3651 [aa] + b3651_mRNA_2 + GDP C10H12N5O11P2 + glyU_tRNA + 3 H+ + 3 Phosphate + rib_70. tl_term_b3651_1_rib2, no gene assigned.
- RF2_mono + RF3_mono.GDP + Rrf_mono + rib_70_elo2_b3651_1_cplx <-> tl_term_b3651_1_rib_cplx2. tl_term_b3651_1_rib_RF2_1, no gene assigned.
- GTP C10H12N5O14P3 + 2 H2O + tl_term_b3651_1_rib_cplx2 -> EF-G.GDP + EF-Tu.GDP + RF2_mono_inact + RF3_mono.GDP_inact + Rrf_mono_inact + b3651 [aa] + b3651_mRNA_2 + GDP C10H12N5O11P2 + glyU_tRNA + 3 H+ + 3 Phosphate + rib_70. tl_term_b3651_1_rib_RF2_2, no gene assigned.
- 6 RF1_mono + 6 RF3_mono.GDP + 6 Rrf_mono + rib_70_elo2_b3651_6_cplx <-> tl_term_b3651_6_rib_cplx. tl_term_b3651_6_rib1, no gene assigned.
- 6 GTP C10H12N5O14P3 + 12 H2O + tl_term_b3651_6_rib_cplx -> 6 EF-G.GDP + 6 EF-Tu.GDP + 6 RF1_mono_inact + 6 RF3_mono.GDP_inact + 6 Rrf_mono_inact + 6 b3651 [aa] + b3651_mRNA_2 + 6 GDP C10H12N5O11P2 + 6 glyU_tRNA + 18 H+ + 18 Phosphate + 6 rib_70. tl_term_b3651_6_rib2, no gene assigned.
- 6 RF2_mono + 6 RF3_mono.GDP + 6 Rrf_mono + rib_70_elo2_b3651_6_cplx <-> tl_term_b3651_6_rib_cplx2. tl_term_b3651_6_rib_RF2_1, no gene assigned.
- 6 GTP C10H12N5O14P3 + 12 H2O + tl_term_b3651_6_rib_cplx2 -> 6 EF-G.GDP + 6 EF-Tu.GDP + 6 RF2_mono_inact + 6 RF3_mono.GDP_inact + 6 Rrf_mono_inact + 6 b3651 [aa] + b3651_mRNA_2 + 6 GDP C10H12N5O11P2 + 6 glyU_tRNA + 18 H+ + 18 Phosphate + 6 rib_70. tl_term_b3651_6_rib_RF2_2, no gene assigned.
- RF1_mono + RF3_mono.GDP + Rrf_mono + rib_70_elo2_b3652_1_cplx <-> tl_term_b3652_1_rib_cplx. tl_term_b3652_1_rib1, no gene assigned.
- GTP C10H12N5O14P3 + 2 H2O + tl_term_b3652_1_rib_cplx -> EF-G.GDP + EF-Tu.GDP + RF1_mono_inact + RF3_mono.GDP_inact + Rrf_mono_inact + ala1_tRNA + b3652 [aa] + b3652_mRNA_2 + GDP C10H12N5O11P2 + 3 H+ + 3 Phosphate + rib_70. tl_term_b3652_1_rib2, no gene assigned.
- b3652_mRNA_2 -> b3652_mRNA_1 + b3652_min_slack + b3652_max_slack. b3652_CONV2, no gene assigned.
- RF2_mono + RF3_mono.GDP + Rrf_mono + rib_70_elo2_b3652_1_cplx <-> tl_term_b3652_1_rib_cplx2. tl_term_b3652_1_rib_RF2_1, no gene assigned.
- GTP C10H12N5O14P3 + 2 H2O + tl_term_b3652_1_rib_cplx2 -> EF-G.GDP + EF-Tu.GDP + RF2_mono_inact + RF3_mono.GDP_inact + Rrf_mono_inact + ala1_tRNA + b3652 [aa] + b3652_mRNA_2 + GDP C10H12N5O11P2 + 3 H+ + 3 Phosphate + rib_70. tl_term_b3652_1_rib_RF2_2, no gene assigned.
- 20 RF1_mono + 20 RF3_mono.GDP + 20 Rrf_mono + rib_70_elo2_b3652_20_cplx <-> tl_term_b3652_20_rib_cplx. tl_term_b3652_20_rib1, no gene assigned.
- 20 GTP C10H12N5O14P3 + 40 H2O + tl_term_b3652_20_rib_cplx -> 20 EF-G.GDP + 20 EF-Tu.GDP + 20 RF1_mono_inact + 20 RF3_mono.GDP_inact + 20 Rrf_mono_inact + 20 ala1_tRNA + 20 b3652 [aa] + b3652_mRNA_2 + 20 GDP C10H12N5O11P2 + 60 H+ + 60 Phosphate + 20 rib_70. tl_term_b3652_20_rib2, no gene assigned.
- 20 RF2_mono + 20 RF3_mono.GDP + 20 Rrf_mono + rib_70_elo2_b3652_20_cplx <-> tl_term_b3652_20_rib_cplx2. tl_term_b3652_20_rib_RF2_1, no gene assigned.
- 20 GTP C10H12N5O14P3 + 40 H2O + tl_term_b3652_20_rib_cplx2 -> 20 EF-G.GDP + 20 EF-Tu.GDP + 20 RF2_mono_inact + 20 RF3_mono.GDP_inact + 20 Rrf_mono_inact + 20 ala1_tRNA + 20 b3652 [aa] + b3652_mRNA_2 + 20 GDP C10H12N5O11P2 + 60 H+ + 60 Phosphate + 20 rib_70. tl_term_b3652_20_rib_RF2_2, no gene assigned.
- 40 RF1_mono + 40 RF3_mono.GDP + 40 Rrf_mono + rib_70_elo2_b3652_40_cplx <-> tl_term_b3652_40_rib_cplx. tl_term_b3652_40_rib1, no gene assigned.
- 40 GTP C10H12N5O14P3 + 80 H2O + tl_term_b3652_40_rib_cplx -> 40 EF-G.GDP + 40 EF-Tu.GDP + 40 RF1_mono_inact + 40 RF3_mono.GDP_inact + 40 Rrf_mono_inact + 40 ala1_tRNA + 40 b3652 [aa] + b3652_mRNA_2 + 40 GDP C10H12N5O11P2 + 120 H+ + 120 Phosphate + 40 rib_70. tl_term_b3652_40_rib2, no gene assigned.
- 40 RF2_mono + 40 RF3_mono.GDP + 40 Rrf_mono + rib_70_elo2_b3652_40_cplx <-> tl_term_b3652_40_rib_cplx2. tl_term_b3652_40_rib_RF2_1, no gene assigned.
- 40 GTP C10H12N5O14P3 + 80 H2O + tl_term_b3652_40_rib_cplx2 -> 40 EF-G.GDP + 40 EF-Tu.GDP + 40 RF2_mono_inact + 40 RF3_mono.GDP_inact + 40 Rrf_mono_inact + 40 ala1_tRNA + 40 b3652 [aa] + b3652_mRNA_2 + 40 GDP C10H12N5O11P2 + 120 H+ + 120 Phosphate + 40 rib_70. tl_term_b3652_40_rib_RF2_2, no gene assigned.
- 11 RF1_mono + 11 RF3_mono.GDP + 11 Rrf_mono + rib_70_elo2_b3653_11_cplx <-> tl_term_b3653_11_rib_cplx. tl_term_b3653_11_rib1, no gene assigned.
- 11 GTP C10H12N5O14P3 + 22 H2O + tl_term_b3653_11_rib_cplx -> 11 EF-G.GDP + 11 EF-Tu.GDP + 11 RF1_mono_inact + 11 RF3_mono.GDP_inact + 11 Rrf_mono_inact + 11 b3653 [aa] + b3653_mRNA_2 + 11 GDP C10H12N5O11P2 + 11 gly1_tRNA + 33 H+ + 33 Phosphate + 11 rib_70. tl_term_b3653_11_rib2, no gene assigned.
- b3653_mRNA_2 -> b3653_mRNA_1 + b3653_min_slack + b3653_max_slack. b3653_CONV2, no gene assigned.
- 11 RF2_mono + 11 RF3_mono.GDP + 11 Rrf_mono + rib_70_elo2_b3653_11_cplx <-> tl_term_b3653_11_rib_cplx2. tl_term_b3653_11_rib_RF2_1, no gene assigned.
- 11 GTP C10H12N5O14P3 + 22 H2O + tl_term_b3653_11_rib_cplx2 -> 11 EF-G.GDP + 11 EF-Tu.GDP + 11 RF2_mono_inact + 11 RF3_mono.GDP_inact + 11 Rrf_mono_inact + 11 b3653 [aa] + b3653_mRNA_2 + 11 GDP C10H12N5O11P2 + 11 gly1_tRNA + 33 H+ + 33 Phosphate + 11 rib_70. tl_term_b3653_11_rib_RF2_2, no gene assigned.
- RF1_mono + RF3_mono.GDP + Rrf_mono + rib_70_elo2_b3653_1_cplx <-> tl_term_b3653_1_rib_cplx. tl_term_b3653_1_rib1, no gene assigned.
- GTP C10H12N5O14P3 + 2 H2O + tl_term_b3653_1_rib_cplx -> EF-G.GDP + EF-Tu.GDP + RF1_mono_inact + RF3_mono.GDP_inact + Rrf_mono_inact + b3653 [aa] + b3653_mRNA_2 + GDP C10H12N5O11P2 + gly1_tRNA + 3 H+ + 3 Phosphate + rib_70. tl_term_b3653_1_rib2, no gene assigned.
- RF2_mono + RF3_mono.GDP + Rrf_mono + rib_70_elo2_b3653_1_cplx <-> tl_term_b3653_1_rib_cplx2. tl_term_b3653_1_rib_RF2_1, no gene assigned.
- GTP C10H12N5O14P3 + 2 H2O + tl_term_b3653_1_rib_cplx2 -> EF-G.GDP + EF-Tu.GDP + RF2_mono_inact + RF3_mono.GDP_inact + Rrf_mono_inact + b3653 [aa] + b3653_mRNA_2 + GDP C10H12N5O11P2 + gly1_tRNA + 3 H+ + 3 Phosphate + rib_70. tl_term_b3653_1_rib_RF2_2, no gene assigned.
- 23 RF1_mono + 23 RF3_mono.GDP + 23 Rrf_mono + rib_70_elo2_b3653_23_cplx <-> tl_term_b3653_23_rib_cplx. tl_term_b3653_23_rib1, no gene assigned.
- 23 GTP C10H12N5O14P3 + 46 H2O + tl_term_b3653_23_rib_cplx -> 23 EF-G.GDP + 23 EF-Tu.GDP + 23 RF1_mono_inact + 23 RF3_mono.GDP_inact + 23 Rrf_mono_inact + 23 b3653 [aa] + b3653_mRNA_2 + 23 GDP C10H12N5O11P2 + 23 gly1_tRNA + 69 H+ + 69 Phosphate + 23 rib_70. tl_term_b3653_23_rib2, no gene assigned.
- 23 RF2_mono + 23 RF3_mono.GDP + 23 Rrf_mono + rib_70_elo2_b3653_23_cplx <-> tl_term_b3653_23_rib_cplx2. tl_term_b3653_23_rib_RF2_1, no gene assigned.
- 23 GTP C10H12N5O14P3 + 46 H2O + tl_term_b3653_23_rib_cplx2 -> 23 EF-G.GDP + 23 EF-Tu.GDP + 23 RF2_mono_inact + 23 RF3_mono.GDP_inact + 23 Rrf_mono_inact + 23 b3653 [aa] + b3653_mRNA_2 + 23 GDP C10H12N5O11P2 + 23 gly1_tRNA + 69 H+ + 69 Phosphate + 23 rib_70. tl_term_b3653_23_rib_RF2_2, no gene assigned.
- 13 RF1_mono + 13 RF3_mono.GDP + 13 Rrf_mono + rib_70_elo2_b3654_13_cplx <-> tl_term_b3654_13_rib_cplx. tl_term_b3654_13_rib1, no gene assigned.
- 13 GTP C10H12N5O14P3 + 26 H2O + tl_term_b3654_13_rib_cplx -> 13 EF-G.GDP + 13 EF-Tu.GDP + 13 RF1_mono_inact + 13 RF3_mono.GDP_inact + 13 Rrf_mono_inact + 13 b3654 [aa] + b3654_mRNA_2 + 13 GDP C10H12N5O11P2 + 13 gln1_tRNA + 39 H+ + 39 Phosphate + 13 rib_70. tl_term_b3654_13_rib2, no gene assigned.
- b3654_mRNA_2 -> b3654_mRNA_1 + b3654_min_slack + b3654_max_slack. b3654_CONV2, no gene assigned.
- 13 RF2_mono + 13 RF3_mono.GDP + 13 Rrf_mono + rib_70_elo2_b3654_13_cplx <-> tl_term_b3654_13_rib_cplx2. tl_term_b3654_13_rib_RF2_1, no gene assigned.
- 13 GTP C10H12N5O14P3 + 26 H2O + tl_term_b3654_13_rib_cplx2 -> 13 EF-G.GDP + 13 EF-Tu.GDP + 13 RF2_mono_inact + 13 RF3_mono.GDP_inact + 13 Rrf_mono_inact + 13 b3654 [aa] + b3654_mRNA_2 + 13 GDP C10H12N5O11P2 + 13 gln1_tRNA + 39 H+ + 39 Phosphate + 13 rib_70. tl_term_b3654_13_rib_RF2_2, no gene assigned.
- RF1_mono + RF3_mono.GDP + Rrf_mono + rib_70_elo2_b3654_1_cplx <-> tl_term_b3654_1_rib_cplx. tl_term_b3654_1_rib1, no gene assigned.
- GTP C10H12N5O14P3 + 2 H2O + tl_term_b3654_1_rib_cplx -> EF-G.GDP + EF-Tu.GDP + RF1_mono_inact + RF3_mono.GDP_inact + Rrf_mono_inact + b3654 [aa] + b3654_mRNA_2 + GDP C10H12N5O11P2 + gln1_tRNA + 3 H+ + 3 Phosphate + rib_70. tl_term_b3654_1_rib2, no gene assigned.
- RF2_mono + RF3_mono.GDP + Rrf_mono + rib_70_elo2_b3654_1_cplx <-> tl_term_b3654_1_rib_cplx2. tl_term_b3654_1_rib_RF2_1, no gene assigned.
- GTP C10H12N5O14P3 + 2 H2O + tl_term_b3654_1_rib_cplx2 -> EF-G.GDP + EF-Tu.GDP + RF2_mono_inact + RF3_mono.GDP_inact + Rrf_mono_inact + b3654 [aa] + b3654_mRNA_2 + GDP C10H12N5O11P2 + gln1_tRNA + 3 H+ + 3 Phosphate + rib_70. tl_term_b3654_1_rib_RF2_2, no gene assigned.
- 27 RF1_mono + 27 RF3_mono.GDP + 27 Rrf_mono + rib_70_elo2_b3654_27_cplx <-> tl_term_b3654_27_rib_cplx. tl_term_b3654_27_rib1, no gene assigned.
- 27 GTP C10H12N5O14P3 + 54 H2O + tl_term_b3654_27_rib_cplx -> 27 EF-G.GDP + 27 EF-Tu.GDP + 27 RF1_mono_inact + 27 RF3_mono.GDP_inact + 27 Rrf_mono_inact + 27 b3654 [aa] + b3654_mRNA_2 + 27 GDP C10H12N5O11P2 + 27 gln1_tRNA + 81 H+ + 81 Phosphate + 27 rib_70. tl_term_b3654_27_rib2, no gene assigned.
- 27 RF2_mono + 27 RF3_mono.GDP + 27 Rrf_mono + rib_70_elo2_b3654_27_cplx <-> tl_term_b3654_27_rib_cplx2. tl_term_b3654_27_rib_RF2_1, no gene assigned.
- 27 GTP C10H12N5O14P3 + 54 H2O + tl_term_b3654_27_rib_cplx2 -> 27 EF-G.GDP + 27 EF-Tu.GDP + 27 RF2_mono_inact + 27 RF3_mono.GDP_inact + 27 Rrf_mono_inact + 27 b3654 [aa] + b3654_mRNA_2 + 27 GDP C10H12N5O11P2 + 27 gln1_tRNA + 81 H+ + 81 Phosphate + 27 rib_70. tl_term_b3654_27_rib_RF2_2, no gene assigned.
- 17 RF1_mono + 17 RF3_mono.GDP + 17 Rrf_mono + rib_70_elo2_b3665_17_cplx <-> tl_term_b3665_17_rib_cplx. tl_term_b3665_17_rib1, no gene assigned.
- 17 GTP C10H12N5O14P3 + 34 H2O + tl_term_b3665_17_rib_cplx -> 17 EF-G.GDP + 17 EF-Tu.GDP + 17 RF1_mono_inact + 17 RF3_mono.GDP_inact + 17 Rrf_mono_inact + 17 b3665 [aa] + b3665_mRNA_2 + 17 GDP C10H12N5O11P2 + 17 glu1_tRNA + 51 H+ + 51 Phosphate + 17 rib_70. tl_term_b3665_17_rib2, no gene assigned.
- b3665_mRNA_2 -> b3665_mRNA_1 + b3665_min_slack + b3665_max_slack. b3665_CONV2, no gene assigned.
- 17 RF2_mono + 17 RF3_mono.GDP + 17 Rrf_mono + rib_70_elo2_b3665_17_cplx <-> tl_term_b3665_17_rib_cplx2. tl_term_b3665_17_rib_RF2_1, no gene assigned.
- 17 GTP C10H12N5O14P3 + 34 H2O + tl_term_b3665_17_rib_cplx2 -> 17 EF-G.GDP + 17 EF-Tu.GDP + 17 RF2_mono_inact + 17 RF3_mono.GDP_inact + 17 Rrf_mono_inact + 17 b3665 [aa] + b3665_mRNA_2 + 17 GDP C10H12N5O11P2 + 17 glu1_tRNA + 51 H+ + 51 Phosphate + 17 rib_70. tl_term_b3665_17_rib_RF2_2, no gene assigned.
- RF1_mono + RF3_mono.GDP + Rrf_mono + rib_70_elo2_b3665_1_cplx <-> tl_term_b3665_1_rib_cplx. tl_term_b3665_1_rib1, no gene assigned.
- GTP C10H12N5O14P3 + 2 H2O + tl_term_b3665_1_rib_cplx -> EF-G.GDP + EF-Tu.GDP + RF1_mono_inact + RF3_mono.GDP_inact + Rrf_mono_inact + b3665 [aa] + b3665_mRNA_2 + GDP C10H12N5O11P2 + glu1_tRNA + 3 H+ + 3 Phosphate + rib_70. tl_term_b3665_1_rib2, no gene assigned.
- RF2_mono + RF3_mono.GDP + Rrf_mono + rib_70_elo2_b3665_1_cplx <-> tl_term_b3665_1_rib_cplx2. tl_term_b3665_1_rib_RF2_1, no gene assigned.
- GTP C10H12N5O14P3 + 2 H2O + tl_term_b3665_1_rib_cplx2 -> EF-G.GDP + EF-Tu.GDP + RF2_mono_inact + RF3_mono.GDP_inact + Rrf_mono_inact + b3665 [aa] + b3665_mRNA_2 + GDP C10H12N5O11P2 + glu1_tRNA + 3 H+ + 3 Phosphate + rib_70. tl_term_b3665_1_rib_RF2_2, no gene assigned.
- 34 RF1_mono + 34 RF3_mono.GDP + 34 Rrf_mono + rib_70_elo2_b3665_34_cplx <-> tl_term_b3665_34_rib_cplx. tl_term_b3665_34_rib1, no gene assigned.
- 34 GTP C10H12N5O14P3 + 68 H2O + tl_term_b3665_34_rib_cplx -> 34 EF-G.GDP + 34 EF-Tu.GDP + 34 RF1_mono_inact + 34 RF3_mono.GDP_inact + 34 Rrf_mono_inact + 34 b3665 [aa] + b3665_mRNA_2 + 34 GDP C10H12N5O11P2 + 34 glu1_tRNA + 102 H+ + 102 Phosphate + 34 rib_70. tl_term_b3665_34_rib2, no gene assigned.
- 34 RF2_mono + 34 RF3_mono.GDP + 34 Rrf_mono + rib_70_elo2_b3665_34_cplx <-> tl_term_b3665_34_rib_cplx2. tl_term_b3665_34_rib_RF2_1, no gene assigned.
- 34 GTP C10H12N5O14P3 + 68 H2O + tl_term_b3665_34_rib_cplx2 -> 34 EF-G.GDP + 34 EF-Tu.GDP + 34 RF2_mono_inact + 34 RF3_mono.GDP_inact + 34 Rrf_mono_inact + 34 b3665 [aa] + b3665_mRNA_2 + 34 GDP C10H12N5O11P2 + 34 glu1_tRNA + 102 H+ + 102 Phosphate + 34 rib_70. tl_term_b3665_34_rib_RF2_2, no gene assigned.
- 13 RF1_mono + 13 RF3_mono.GDP + 13 Rrf_mono + rib_70_elo2_b3666_13_cplx <-> tl_term_b3666_13_rib_cplx. tl_term_b3666_13_rib1, no gene assigned.
- 13 GTP C10H12N5O14P3 + 26 H2O + tl_term_b3666_13_rib_cplx -> 13 EF-G.GDP + 13 EF-Tu.GDP + 13 RF1_mono_inact + 13 RF3_mono.GDP_inact + 13 Rrf_mono_inact + 13 ala1_tRNA + 13 b3666 [aa] + b3666_mRNA_2 + 13 GDP C10H12N5O11P2 + 39 H+ + 39 Phosphate + 13 rib_70. tl_term_b3666_13_rib2, no gene assigned.
- b3666_mRNA_2 -> b3666_mRNA_1 + b3666_min_slack + b3666_max_slack. b3666_CONV2, no gene assigned.
- 13 RF2_mono + 13 RF3_mono.GDP + 13 Rrf_mono + rib_70_elo2_b3666_13_cplx <-> tl_term_b3666_13_rib_cplx2. tl_term_b3666_13_rib_RF2_1, no gene assigned.
- 13 GTP C10H12N5O14P3 + 26 H2O + tl_term_b3666_13_rib_cplx2 -> 13 EF-G.GDP + 13 EF-Tu.GDP + 13 RF2_mono_inact + 13 RF3_mono.GDP_inact + 13 Rrf_mono_inact + 13 ala1_tRNA + 13 b3666 [aa] + b3666_mRNA_2 + 13 GDP C10H12N5O11P2 + 39 H+ + 39 Phosphate + 13 rib_70. tl_term_b3666_13_rib_RF2_2, no gene assigned.
- RF1_mono + RF3_mono.GDP + Rrf_mono + rib_70_elo2_b3666_1_cplx <-> tl_term_b3666_1_rib_cplx. tl_term_b3666_1_rib1, no gene assigned.
- GTP C10H12N5O14P3 + 2 H2O + tl_term_b3666_1_rib_cplx -> EF-G.GDP + EF-Tu.GDP + RF1_mono_inact + RF3_mono.GDP_inact + Rrf_mono_inact + ala1_tRNA + b3666 [aa] + b3666_mRNA_2 + GDP C10H12N5O11P2 + 3 H+ + 3 Phosphate + rib_70. tl_term_b3666_1_rib2, no gene assigned.
- RF2_mono + RF3_mono.GDP + Rrf_mono + rib_70_elo2_b3666_1_cplx <-> tl_term_b3666_1_rib_cplx2. tl_term_b3666_1_rib_RF2_1, no gene assigned.
- GTP C10H12N5O14P3 + 2 H2O + tl_term_b3666_1_rib_cplx2 -> EF-G.GDP + EF-Tu.GDP + RF2_mono_inact + RF3_mono.GDP_inact + Rrf_mono_inact + ala1_tRNA + b3666 [aa] + b3666_mRNA_2 + GDP C10H12N5O11P2 + 3 H+ + 3 Phosphate + rib_70. tl_term_b3666_1_rib_RF2_2, no gene assigned.
- 27 RF1_mono + 27 RF3_mono.GDP + 27 Rrf_mono + rib_70_elo2_b3666_27_cplx <-> tl_term_b3666_27_rib_cplx. tl_term_b3666_27_rib1, no gene assigned.
- 27 GTP C10H12N5O14P3 + 54 H2O + tl_term_b3666_27_rib_cplx -> 27 EF-G.GDP + 27 EF-Tu.GDP + 27 RF1_mono_inact + 27 RF3_mono.GDP_inact + 27 Rrf_mono_inact + 27 ala1_tRNA + 27 b3666 [aa] + b3666_mRNA_2 + 27 GDP C10H12N5O11P2 + 81 H+ + 81 Phosphate + 27 rib_70. tl_term_b3666_27_rib2, no gene assigned.
- 27 RF2_mono + 27 RF3_mono.GDP + 27 Rrf_mono + rib_70_elo2_b3666_27_cplx <-> tl_term_b3666_27_rib_cplx2. tl_term_b3666_27_rib_RF2_1, no gene assigned.
- 27 GTP C10H12N5O14P3 + 54 H2O + tl_term_b3666_27_rib_cplx2 -> 27 EF-G.GDP + 27 EF-Tu.GDP + 27 RF2_mono_inact + 27 RF3_mono.GDP_inact + 27 Rrf_mono_inact + 27 ala1_tRNA + 27 b3666 [aa] + b3666_mRNA_2 + 27 GDP C10H12N5O11P2 + 81 H+ + 81 Phosphate + 27 rib_70. tl_term_b3666_27_rib_RF2_2, no gene assigned.
- RF1_mono + RF3_mono.GDP + Rrf_mono + rib_70_elo2_b3670_1_cplx <-> tl_term_b3670_1_rib_cplx. tl_term_b3670_1_rib1, no gene assigned.
- GTP C10H12N5O14P3 + 2 H2O + tl_term_b3670_1_rib_cplx -> EF-G.GDP + EF-Tu.GDP + RF1_mono_inact + RF3_mono.GDP_inact + Rrf_mono_inact + b3670 [aa] + b3670_mRNA_2 + GDP C10H12N5O11P2 + gln1_tRNA + 3 H+ + 3 Phosphate + rib_70. tl_term_b3670_1_rib2, no gene assigned.
- b3670_mRNA_2 -> b3670_mRNA_1 + b3670_min_slack + b3670_max_slack. b3670_CONV2, no gene assigned.
- RF2_mono + RF3_mono.GDP + Rrf_mono + rib_70_elo2_b3670_1_cplx <-> tl_term_b3670_1_rib_cplx2. tl_term_b3670_1_rib_RF2_1, no gene assigned.
- GTP C10H12N5O14P3 + 2 H2O + tl_term_b3670_1_rib_cplx2 -> EF-G.GDP + EF-Tu.GDP + RF2_mono_inact + RF3_mono.GDP_inact + Rrf_mono_inact + b3670 [aa] + b3670_mRNA_2 + GDP C10H12N5O11P2 + gln1_tRNA + 3 H+ + 3 Phosphate + rib_70. tl_term_b3670_1_rib_RF2_2, no gene assigned.
- 2 RF1_mono + 2 RF3_mono.GDP + 2 Rrf_mono + rib_70_elo2_b3670_2_cplx <-> tl_term_b3670_2_rib_cplx. tl_term_b3670_2_rib1, no gene assigned.
- 2 GTP C10H12N5O14P3 + 4 H2O + tl_term_b3670_2_rib_cplx -> 2 EF-G.GDP + 2 EF-Tu.GDP + 2 RF1_mono_inact + 2 RF3_mono.GDP_inact + 2 Rrf_mono_inact + 2 b3670 [aa] + b3670_mRNA_2 + 2 GDP C10H12N5O11P2 + 2 gln1_tRNA + 6 H+ + 6 Phosphate + 2 rib_70. tl_term_b3670_2_rib2, no gene assigned.
- 2 RF2_mono + 2 RF3_mono.GDP + 2 Rrf_mono + rib_70_elo2_b3670_2_cplx <-> tl_term_b3670_2_rib_cplx2. tl_term_b3670_2_rib_RF2_1, no gene assigned.
- 2 GTP C10H12N5O14P3 + 4 H2O + tl_term_b3670_2_rib_cplx2 -> 2 EF-G.GDP + 2 EF-Tu.GDP + 2 RF2_mono_inact + 2 RF3_mono.GDP_inact + 2 Rrf_mono_inact + 2 b3670 [aa] + b3670_mRNA_2 + 2 GDP C10H12N5O11P2 + 2 gln1_tRNA + 6 H+ + 6 Phosphate + 2 rib_70. tl_term_b3670_2_rib_RF2_2, no gene assigned.
- 5 RF1_mono + 5 RF3_mono.GDP + 5 Rrf_mono + rib_70_elo2_b3670_5_cplx <-> tl_term_b3670_5_rib_cplx. tl_term_b3670_5_rib1, no gene assigned.
- 5 GTP C10H12N5O14P3 + 10 H2O + tl_term_b3670_5_rib_cplx -> 5 EF-G.GDP + 5 EF-Tu.GDP + 5 RF1_mono_inact + 5 RF3_mono.GDP_inact + 5 Rrf_mono_inact + 5 b3670 [aa] + b3670_mRNA_2 + 5 GDP C10H12N5O11P2 + 5 gln1_tRNA + 15 H+ + 15 Phosphate + 5 rib_70. tl_term_b3670_5_rib2, no gene assigned.
- 5 RF2_mono + 5 RF3_mono.GDP + 5 Rrf_mono + rib_70_elo2_b3670_5_cplx <-> tl_term_b3670_5_rib_cplx2. tl_term_b3670_5_rib_RF2_1, no gene assigned.
- 5 GTP C10H12N5O14P3 + 10 H2O + tl_term_b3670_5_rib_cplx2 -> 5 EF-G.GDP + 5 EF-Tu.GDP + 5 RF2_mono_inact + 5 RF3_mono.GDP_inact + 5 Rrf_mono_inact + 5 b3670 [aa] + b3670_mRNA_2 + 5 GDP C10H12N5O11P2 + 5 gln1_tRNA + 15 H+ + 15 Phosphate + 5 rib_70. tl_term_b3670_5_rib_RF2_2, no gene assigned.
- 16 RF1_mono + 16 RF3_mono.GDP + 16 Rrf_mono + rib_70_elo2_b3671_16_cplx <-> tl_term_b3671_16_rib_cplx. tl_term_b3671_16_rib1, no gene assigned.
- 16 GTP C10H12N5O14P3 + 32 H2O + tl_term_b3671_16_rib_cplx -> 16 EF-G.GDP + 16 EF-Tu.GDP + 16 RF1_mono_inact + 16 RF3_mono.GDP_inact + 16 Rrf_mono_inact + 16 b3671 [aa] + b3671_mRNA_2 + 16 GDP C10H12N5O11P2 + 16 glu1_tRNA + 48 H+ + 48 Phosphate + 16 rib_70. tl_term_b3671_16_rib2, no gene assigned.
- b3671_mRNA_2 -> b3671_mRNA_1 + b3671_min_slack + b3671_max_slack. b3671_CONV2, no gene assigned.
- 16 RF2_mono + 16 RF3_mono.GDP + 16 Rrf_mono + rib_70_elo2_b3671_16_cplx <-> tl_term_b3671_16_rib_cplx2. tl_term_b3671_16_rib_RF2_1, no gene assigned.
- 16 GTP C10H12N5O14P3 + 32 H2O + tl_term_b3671_16_rib_cplx2 -> 16 EF-G.GDP + 16 EF-Tu.GDP + 16 RF2_mono_inact + 16 RF3_mono.GDP_inact + 16 Rrf_mono_inact + 16 b3671 [aa] + b3671_mRNA_2 + 16 GDP C10H12N5O11P2 + 16 glu1_tRNA + 48 H+ + 48 Phosphate + 16 rib_70. tl_term_b3671_16_rib_RF2_2, no gene assigned.
- RF1_mono + RF3_mono.GDP + Rrf_mono + rib_70_elo2_b3671_1_cplx <-> tl_term_b3671_1_rib_cplx. tl_term_b3671_1_rib1, no gene assigned.
- GTP C10H12N5O14P3 + 2 H2O + tl_term_b3671_1_rib_cplx -> EF-G.GDP + EF-Tu.GDP + RF1_mono_inact + RF3_mono.GDP_inact + Rrf_mono_inact + b3671 [aa] + b3671_mRNA_2 + GDP C10H12N5O11P2 + glu1_tRNA + 3 H+ + 3 Phosphate + rib_70. tl_term_b3671_1_rib2, no gene assigned.
- RF2_mono + RF3_mono.GDP + Rrf_mono + rib_70_elo2_b3671_1_cplx <-> tl_term_b3671_1_rib_cplx2. tl_term_b3671_1_rib_RF2_1, no gene assigned.
- GTP C10H12N5O14P3 + 2 H2O + tl_term_b3671_1_rib_cplx2 -> EF-G.GDP + EF-Tu.GDP + RF2_mono_inact + RF3_mono.GDP_inact + Rrf_mono_inact + b3671 [aa] + b3671_mRNA_2 + GDP C10H12N5O11P2 + glu1_tRNA + 3 H+ + 3 Phosphate + rib_70. tl_term_b3671_1_rib_RF2_2, no gene assigned.
- 33 RF1_mono + 33 RF3_mono.GDP + 33 Rrf_mono + rib_70_elo2_b3671_33_cplx <-> tl_term_b3671_33_rib_cplx. tl_term_b3671_33_rib1, no gene assigned.
- 33 GTP C10H12N5O14P3 + 66 H2O + tl_term_b3671_33_rib_cplx -> 33 EF-G.GDP + 33 EF-Tu.GDP + 33 RF1_mono_inact + 33 RF3_mono.GDP_inact + 33 Rrf_mono_inact + 33 b3671 [aa] + b3671_mRNA_2 + 33 GDP C10H12N5O11P2 + 33 glu1_tRNA + 99 H+ + 99 Phosphate + 33 rib_70. tl_term_b3671_33_rib2, no gene assigned.
- 33 RF2_mono + 33 RF3_mono.GDP + 33 Rrf_mono + rib_70_elo2_b3671_33_cplx <-> tl_term_b3671_33_rib_cplx2. tl_term_b3671_33_rib_RF2_1, no gene assigned.
- 33 GTP C10H12N5O14P3 + 66 H2O + tl_term_b3671_33_rib_cplx2 -> 33 EF-G.GDP + 33 EF-Tu.GDP + 33 RF2_mono_inact + 33 RF3_mono.GDP_inact + 33 Rrf_mono_inact + 33 b3671 [aa] + b3671_mRNA_2 + 33 GDP C10H12N5O11P2 + 33 glu1_tRNA + 99 H+ + 99 Phosphate + 33 rib_70. tl_term_b3671_33_rib_RF2_2, no gene assigned.
- RF2_mono + RF3_mono.GDP + Rrf_mono + rib_70_elo2_b3672_1_cplx <-> tl_term_b3672_1_rib_cplx. tl_term_b3672_1_rib1, no gene assigned.
- GTP C10H12N5O14P3 + 2 H2O + tl_term_b3672_1_rib_cplx -> EF-G.GDP + EF-Tu.GDP + RF2_mono_inact + RF3_mono.GDP_inact + Rrf_mono_inact + b3672 [aa] + b3672_mRNA_2 + GDP C10H12N5O11P2 + 3 H+ + 3 Phosphate + pro1_tRNA + rib_70. tl_term_b3672_1_rib2, no gene assigned.
- b3672_mRNA_2 -> b3672_mRNA_1 + b3672_min_slack + b3672_max_slack. b3672_CONV2, no gene assigned.
- 14 RF1_mono + 14 RF3_mono.GDP + 14 Rrf_mono + rib_70_elo2_b3678_14_cplx <-> tl_term_b3678_14_rib_cplx. tl_term_b3678_14_rib1, no gene assigned.
- 14 GTP C10H12N5O14P3 + 28 H2O + tl_term_b3678_14_rib_cplx -> 14 EF-G.GDP + 14 EF-Tu.GDP + 14 RF1_mono_inact + 14 RF3_mono.GDP_inact + 14 Rrf_mono_inact + 14 b3678 [aa] + b3678_mRNA_2 + 14 GDP C10H12N5O11P2 + 42 H+ + 14 phe1_tRNA + 42 Phosphate + 14 rib_70. tl_term_b3678_14_rib2, no gene assigned.
- b3678_mRNA_2 -> b3678_mRNA_1 + b3678_min_slack + b3678_max_slack. b3678_CONV2, no gene assigned.
- RF1_mono + RF3_mono.GDP + Rrf_mono + rib_70_elo2_b3678_1_cplx <-> tl_term_b3678_1_rib_cplx. tl_term_b3678_1_rib1, no gene assigned.
- GTP C10H12N5O14P3 + 2 H2O + tl_term_b3678_1_rib_cplx -> EF-G.GDP + EF-Tu.GDP + RF1_mono_inact + RF3_mono.GDP_inact + Rrf_mono_inact + b3678 [aa] + b3678_mRNA_2 + GDP C10H12N5O11P2 + 3 H+ + phe1_tRNA + 3 Phosphate + rib_70. tl_term_b3678_1_rib2, no gene assigned.
- 29 RF1_mono + 29 RF3_mono.GDP + 29 Rrf_mono + rib_70_elo2_b3678_29_cplx <-> tl_term_b3678_29_rib_cplx. tl_term_b3678_29_rib1, no gene assigned.
- 29 GTP C10H12N5O14P3 + 58 H2O + tl_term_b3678_29_rib_cplx -> 29 EF-G.GDP + 29 EF-Tu.GDP + 29 RF1_mono_inact + 29 RF3_mono.GDP_inact + 29 Rrf_mono_inact + 29 b3678 [aa] + b3678_mRNA_2 + 29 GDP C10H12N5O11P2 + 87 H+ + 29 phe1_tRNA + 87 Phosphate + 29 rib_70. tl_term_b3678_29_rib2, no gene assigned.
- 16 RF1_mono + 16 RF3_mono.GDP + 16 Rrf_mono + rib_70_elo2_b3679_16_cplx <-> tl_term_b3679_16_rib_cplx. tl_term_b3679_16_rib1, no gene assigned.
- 16 GTP C10H12N5O14P3 + 32 H2O + tl_term_b3679_16_rib_cplx -> 16 EF-G.GDP + 16 EF-Tu.GDP + 16 RF1_mono_inact + 16 RF3_mono.GDP_inact + 16 Rrf_mono_inact + 16 b3679 [aa] + b3679_mRNA_2 + 16 GDP C10H12N5O11P2 + 48 H+ + 16 leuW_tRNA + 48 Phosphate + 16 rib_70. tl_term_b3679_16_rib2, no gene assigned.
- b3679_mRNA_2 -> b3679_mRNA_1 + b3679_min_slack + b3679_max_slack. b3679_CONV2, no gene assigned.
- RF1_mono + RF3_mono.GDP + Rrf_mono + rib_70_elo2_b3679_1_cplx <-> tl_term_b3679_1_rib_cplx. tl_term_b3679_1_rib1, no gene assigned.